One carbon pool by folate in Neorhizobium galegae bv. orientalis str. HAMBI 540
Subsystem of KBase model GCF_000731315.1, a genome-scale metabolic model of Neorhizobium galegae bv. orientalis str. HAMBI 540. It holds 8 reactions and 11 genes.
The model file names no subsystems; reactions are grouped by the subsystem or pathway that their identifiers have in BiGG, VMH, KEGG or MetaCyc, so a group may be only a fragment of its pathway.

1. 5-methyltetrahydrofolate:NADP+ oxidoreductase, EC 1.5.1.20
   NADP + 5-Methyltetrahydrofolate <-> NADPH + H+ + 5-10-Methylenetetrahydrofolate  (cytosol)
   Genes: metF and RG540_RS19025 and RG540_RS30075

2. 5,10-methylenetetrahydrofolate:NADP+ oxidoreductase, EC 1.5.1.5
   NADP + 5-10-Methylenetetrahydrofolate <-> NADPH + 5-10-Methenyltetrahydrofolate  (cytosol)
   Genes: folD

3. 5,10-Methenyltetrahydrofolate 5-hydrolase(decyclizing), EC 3.5.4.9
   H2O + 5-10-Methenyltetrahydrofolate <-> H+ + 10-Formyltetrahydrofolate  (cytosol)
   Genes: RG540_RS12730 or folD

4. Formate:tetrahydrofolate ligase (ADP-forming), EC 6.3.4.3
   ATP + Formate + Tetrahydrofolate <-> ADP + Phosphate + 10-Formyltetrahydrofolate  (cytosol)
   Genes: RG540_RS12730

5. 5-methyltetrahydrofolate:NAD+ oxidoreductase, EC 1.5.1.20
   NAD + 5-Methyltetrahydrofolate <-> NADH + H+ + 5-10-Methylenetetrahydrofolate  (cytosol)
   Genes: metF and RG540_RS19025 and RG540_RS30075

6. 5-Formyltetrahydrofolate cyclo-ligase (ADP-forming), EC 6.3.3.2
   ATP + 5-Formyltetrahydrofolate -> ADP + Phosphate + 5-10-Methenyltetrahydrofolate  (cytosol)
   Genes: RG540_RS14880

7. 5,6,7,8-Tetrahydrofolate:NADP+ oxidoreductase, EC 1.5.1.3
   NADP + Tetrahydrofolate <-> NADPH + H+ + Dihydrofolate  (cytosol)
   Genes: RG540_RS10525 and RG540_RS03675 and RG540_RS04150 and RG540_RS24890 and RG540_RS03670

8. Dihydrofolate:NADP+ oxidoreductase, EC 1.5.1.3
   NADP + Dihydrofolate <-> NADPH + H+ + Folate  (cytosol)
   Genes: RG540_RS10525 and RG540_RS03675 and RG540_RS04150 and RG540_RS24890 and RG540_RS03670